Lactobacillus sp. HMSC068F07 (Tjmoutinho/Lactobacillus): Fatty acid elongation
Organism: Lactobacillus sp. HMSC068F07
6 reactions and 1 gene.
The model file names no subsystems; reactions are grouped by the subsystem or pathway that their identifiers have in BiGG, VMH, KEGG or MetaCyc, so a group may be only a fragment of its pathway.

1. Hexanoyl-CoA:acetyl-CoA C-acyltransferase, EC 2.3.1.16
   Acetyl-CoA + Hexanoyl-CoA ⇌ CoA + 3-Oxooctanoyl-CoA  (cytosol)
   Genes: 1739365_._3_._peg_._827

2. Octanoyl-CoA:acetyl-CoA C-acyltransferase, EC 2.3.1.16
   Acetyl-CoA + Octanoyl-CoA ⇌ CoA + 3-Oxodecanoyl-CoA  (cytosol)
   Genes: 1739365_._3_._peg_._827

3. myristoyl-CoA:acetylCoA C-myristoyltransferase, EC 2.3.1.155, 2.3.1.16
   Acetyl-CoA + Myristoyl-CoA ⇌ CoA + 3-Oxopalmitoyl-CoA  (cytosol)
   Genes: 1739365_._3_._peg_._827

4. Decanoyl-CoA:acetyl-CoA C-acyltransferase, EC 2.3.1.16
   Acetyl-CoA + Decanoyl-CoA ⇌ CoA + 3-Oxododecanoyl-CoA  (cytosol)
   Genes: 1739365_._3_._peg_._827

5. butanoyl-CoA:acetyl-CoA C-butanoyltransferase, EC 2.3.1.16, 2.3.1.9
   Acetyl-CoA + Butyryl-CoA ⇌ CoA + 3-Oxohexanoyl-CoA  (cytosol)
   Genes: 1739365_._3_._peg_._827 or 1739365_._3_._peg_._827

6. Lauroyl-CoA:acetyl-CoA C-acyltransferase, EC 2.3.1.16
   Acetyl-CoA + Lauroyl-CoA ⇌ CoA + 3-Oxotetradecanoyl-CoA  (cytosol)
   Genes: 1739365_._3_._peg_._827